Drug metabolism in Veillonella sp HPA0037
Subsystem of AGORA2 Veillonella sp HPA0037, a genome-scale metabolic model of Veillonella sp HPA0037, version 2.01. It holds 4 reactions and 3 genes.

1. Chloramphenicol Microbiota nitroreduction
   Chloramphenicol + H+ + NADPH ⇌ H2O + NADP+ + Nitrosochloramphenicol  (cytosol)
   Genes: 1203593.3.1421.peg or 1203593.3.927.peg

2. Clonazepam Microbiota nitroreduction
   Clonazepam + 3 H+ + 3 NADPH ⇌ 7-Aminoclonazepam + 2 H2O + 3 NADP+  (cytosol)
   Genes: 1203593.3.1421.peg or 1203593.3.927.peg

3. Cytidine Deaminase (Gemcitabine)
   Gemcitabine + H2O + H+ → 2,2-Difluorodeoxyuridine + Ammonium  (cytosol)
   Genes: 1203593.3.845.peg

4. Nitrazepam Microbiota nitroreduction
   3 H+ + 3 NADPH + Nitrazepam, Benzalin, Neozepam ⇌ 7-Amino Nitrozepam + 2 H2O + 3 NADP+  (cytosol)
   Genes: 1203593.3.1421.peg or 1203593.3.927.peg

Genes: 1203593.3.1421.peg, 1203593.3.927.peg, 1203593.3.845.peg